One subsystem of Phycisphaera-mikurensis (paromita98/RECONSTRUCTION-OF-GENOME-SCALE-METABOLIC-MODEL), a genome-scale metabolic model of Phycisphaera mikurensis: 11 reactions.

- Phosphate + Adenosine ⇌ Adenine + Ribose 1-phosphate in the cytosol. Adenosine:phosphate alpha-D-ribosyltransferase (EC 2.4.2.1), no gene assigned.
- Phosphate + Deoxyadenosine ⇌ Adenine + deoxyribose-1-phosphate in the cytosol. Deoxyadenosine:orthophosphate ribosyltransferase (EC 2.4.2.1), no gene assigned.
- Phosphate + Deoxyguanosine ⇌ Guanine + deoxyribose-1-phosphate in the cytosol. Deoxyguanosine:orthophosphate ribosyltransferase (EC 2.4.2.1), no gene assigned.
- Phosphate + Guanosine ⇌ Ribose 1-phosphate + Guanine in the cytosol. guanosine:phosphate alpha-D-ribosyltransferase (EC 2.4.2.1), no gene assigned.
- Phosphate + Inosine ⇌ Ribose 1-phosphate + HYXN in the cytosol. inosine:phosphate alpha-D-ribosyltransferase (EC 2.4.2.1), no gene assigned.
- Phosphate + Deoxyinosine ⇌ HYXN + deoxyribose-1-phosphate in the cytosol. Deoxyinosine:orthophosphate ribosyltransferase (EC 2.4.2.1), no gene assigned.
- Phosphate + Deoxyuridine ⇌ Uracil + deoxyribose-1-phosphate in the cytosol. deoxyuridine:orthophosphate 2-deoxy-D-ribosyltransferase (EC 2.4.2.1), no gene assigned.
- Phosphate + Nebularine ⇌ Ribose 1-phosphate + Purine in the cytosol. purine-nucleoside:phosphate ribosyltransferase (EC 2.4.2.1), no gene assigned.
- Phosphate + N-Ribosylnicotinamide → H+ + Ribose 1-phosphate + Nicotinamide in the cytosol. N-Ribosylnicotinamide:orthophosphate ribosyltransferase (EC 2.4.2.1), no gene assigned.
- Phosphate + Nicotinate D-ribonucleoside → H+ + Ribose 1-phosphate + Niacin in the cytosol. Nicotinate D-ribonucleoside:orthophosphate ribosyltransferase (EC 2.4.2.1), no gene assigned.
- Phosphate + Xanthosine → Ribose 1-phosphate + XAN in the cytosol. Xanthosine:orthophosphate ribosyltransferase (EC 2.4.2.1), no gene assigned.

Subsystem: fluoroacetate and fluorothreonine biosynthesis